SRR9205756.asm1 (Gibbons-Lab/2021_microbiome_course_data): Nucleotide Metabolism
Organism: an organism or community that the file does not name
47 reactions and 20 genes.
The model file names no subsystems; reactions are grouped by the subsystem or pathway that their identifiers have in BiGG, VMH, KEGG or MetaCyc, so a group may be only a fragment of its pathway.

- AMP + Inorganic triphosphate <-> ADP + Diphosphate in the cytosol. Adenylate kinase (Inorganic triphosphate) (EC 2.7.4.3), encoded by k141_64_58.
- AMP + Inorganic triphosphate <-> ADP + Diphosphate in the cytosol. Adenylate kinase (Inorganic triphosphate), encoded by k141_64_58.
- 5-amino-1-(5-phospho-D-ribosyl)imidazole + ATP + Bicarbonate -> 5-amino-1-(5-phospho-D-ribosyl)imidazole-4-carboxylate + ADP + H+ + Phosphate in the cytosol. NCAIR synthetase and NCAIR mutase, encoded by k141_74_55.
- L-Aspartate + Carbamoyl phosphate -> N-Carbamoyl-L-aspartate + H+ + Phosphate in the cytosol. Aspartate carbamoyltransferase, encoded by k141_82_349.
- ATP + Pyridoxamine -> ADP + Pyridoxamine 5'-phosphate + H+ in the cytosol. ATP pyridoxal 5'-phosphotransferase, encoded by k141_91_148.
- Cytidine + DTTP <-> CMP + DTDP + H+ in the cytosol. DTTP cytidine 5'-phosphotransferase, encoded by k141_7_10.
- CMP + H2O + H+ -> Ammonium + UMP in the cytosol. CMP deaminase (EC 3.5.4.12), encoded by k141_10_94 or k141_42_38.
- ATP + Ammonium + UTP -> ADP + CTP + 2 H+ + Phosphate in the cytosol. CTP synthase  NH3 (EC 6.3.4.2), encoded by k141_82_184.
- ATP + Cytidine -> ADP + CMP + H+ in the cytosol. Cytidine kinase (ATP), encoded by k141_7_10.
- Cytidine + GTP -> CMP + GDP + H+ in the cytosol. Cytidine kinase (GTP), encoded by k141_7_10.
- Cytidine + DGTP <-> CMP + DGDP + H+ in the cytosol. Cytidylate kinase (dCMP,dGTP), encoded by k141_7_10.
- Cytidine + DATP -> CMP + DADP + H+ in the cytosol. DATP cytidine 5'-phosphotransferase, encoded by k141_7_10.
- DATP + Uridine -> DADP + UMP + H+ in the cytosol. DATP uridine 5'-phosphotransferase, encoded by k141_7_10.
- Cytidine + DCTP -> CMP + DCDP + H+ in the cytosol. DCTP cytidine 5'-phosphotransferase, encoded by k141_7_10.
- DGTP + Uridine -> DGDP + UMP + H+ in the cytosol. DGTP uridine 5'-phosphotransferase, encoded by k141_7_10.
- (S)-Dihydroorotate + NAD+ -> H+ + NADH + Orotate in the cytosol. Dihydoorotic acid dehydrogenase NAD, encoded by k141_101_87 or (k141_91_7 and k141_91_8).
- ATP + Deoxyribose -> 2-Deoxy-D-ribose 5-phosphate + ADP + H+ in the cytosol. Deoxyribokinase, encoded by k141_3_307.
- DTTP + Uridine -> DTDP + UMP + H+ in the cytosol. DTTP uridine 5'-phosphotransferase, encoded by k141_7_10.
- Cytidine + DUTP -> CMP + DUDP + H+ in the cytosol. DUTP cytidine 5'-phosphotransferase, encoded by k141_7_10.
- DUTP + H2O -> DUMP + Diphosphate + H+ in the cytosol. DUTP diphosphatase, encoded by k141_90_119.
- DUMP + H2O -> Deoxyuridine + Phosphate in the cytosol. 5'-nucleotidase (dUMP), encoded by k141_70_62 or k141_74_33.
- ATP + Deoxyuridine -> ADP + DUMP + H+ in the cytosol. Deoxyuridine kinase (ATP:Deoxyuridine), encoded by k141_70_62.
- Deoxyuridine + Phosphate <-> 2-Deoxy-D-ribose 1-phosphate + Uracil in the cytosol. Deoxyuridine phosphorylase, encoded by k141_53_95.
- Deoxyadenosine + Phosphate <-> 2-Deoxy-D-ribose 1-phosphate + Adenine in the cytosol. Purine-nucleoside phosphorylase (Deoxyadenosine), encoded by k141_53_95.
- Deoxyguanosine + Phosphate <-> 2-Deoxy-D-ribose 1-phosphate + Guanine in the cytosol. Purine-nucleoside phosphorylase (Deoxyguanosine), encoded by k141_53_95.
- Deoxyinosine + Phosphate <-> 2-Deoxy-D-ribose 1-phosphate + Hypoxanthine in the cytosol. Purine-nucleoside phosphorylase (Deoxyinosine), encoded by k141_53_95.
- Inosine + Phosphate <-> Hypoxanthine + Alpha-D-Ribose 1-phosphate in the cytosol. Purine-nucleoside phosphorylase (Inosine), encoded by k141_53_95.
- Adenosine + Phosphate <-> Adenine + Alpha-D-Ribose 1-phosphate in the cytosol. Purine-nucleoside phosphorylase (Adenosine), encoded by k141_53_95.
- Phosphate + Xanthosine <-> Alpha-D-Ribose 1-phosphate + Xanthine in the cytosol. Purine-nucleoside phosphorylase (Xanthosine), encoded by k141_53_95.
- DUTP + Uridine -> DUDP + UMP + H+ in the cytosol. DUTP uridine 5'-phosphotransferase, encoded by k141_7_10.
- ATP + L-Glutamate + TRNA (Glu) -> AMP + L-Glutamyl-tRNA(Glu) + Diphosphate in the cytosol. Glutamyl-tRNA synthetase, encoded by k141_15_9.
- 5-Methylcytosine + H2O + H+ -> Ammonium + Thymine in the cytosol. 5-Methylcytosine aminohydrolase (EC 3.5.4.1), encoded by k141_70_105.
- DITP(4-) + H2O -> DIMP C10H12N4O7P + Diphosphate + H+ in the cytosol. Nucleoside triphosphate pyrophosphorylase (ditp), encoded by k141_56_149.
- H2O + XTP -> Diphosphate + Xanthosine 5'-phosphate + H+ in the cytosol. Nucleoside triphosphate pyrophosphorylase (xtp), encoded by k141_56_149.
- DGTP + H2O -> DGMP + Diphosphate + H+ in the cytosol. Nucleoside triphosphate pyrophosphorylase (dgtp), encoded by k141_56_149.
- GTP + H2O -> GMP + Diphosphate + H+ in the cytosol. Nucleoside triphosphate pyrophosphorylase (gtp), encoded by k141_56_149.
- H2O + UTP -> Diphosphate + UMP + H+ in the cytosol. Nucleoside triphosphate pyrophosphorylase (utp), encoded by k141_56_149.
- H2O + ITP -> IMP + Diphosphate + H+ in the cytosol. Nucleoside triphosphate pyrophosphorylase (itp), encoded by k141_56_149.
- Guanosine + Phosphate -> Guanine + Alpha-D-Ribose 1-phosphate in the cytosol. Purine-nucleoside phosphorylase (Guanosine), encoded by k141_53_95.
- ATP + Thymidine -> ADP + DTMP + H+ in the cytosol. Thymidine kinase (ATP:thymidine), encoded by k141_70_62.
- Cytidine + UTP -> CMP + UDP + H+ in the cytosol. UTP cytidine 5'-phosphotransferase, encoded by k141_7_10.
- DCTP + Uridine -> DCDP + UMP + H+ in the cytosol. DCTP uridine 5'-phosphotransferase, encoded by k141_7_10.
- Uridine + UTP -> UDP + UMP + H+ in the cytosol. UTP uridine 5'-phosphotransferase, encoded by k141_7_10.
- ATP + Uridine -> ADP + UMP + H+ in the cytosol. Uridine kinase (ATP:Uridine), encoded by k141_7_10.
- GTP + Uridine -> GDP + UMP + H+ in the cytosol. Uridine kinase (GTP:Uridine), encoded by k141_7_10.
- ITP + Uridine -> IDP + UMP + H+ in the cytosol. Uridine kinase (ITP:Uridine), encoded by k141_7_10.
- Cytidine + ITP -> CMP + IDP + H+ in the cytosol. ITP cytidine 5'-phosphotransferase, encoded by k141_33_125.